AGORA2 Escherichia coli P0304777 7: Pentose phosphate pathway
Organism: Escherichia coli P0304777 7
28 reactions and 26 genes.

reaction | equation | compartment | EC | gene rule | PMID
5DGLCNR: 5-dehydro-D-gluconate reductase | 5-Dehydro-D-gluconate + H+ + NADPH <-> D-gluconate + NADP+ | cytosol | 1.1.1.69 | ECP03047777_RS02370 | -
GNK: gluconokinase | ATP + D-gluconate -> 6-Phospho-D-gluconate + ADP + H+ | cytosol | 2.7.1.12 | ECP03047777_RS06650 or ECP03047777_RS02360 | -
EDD: 6-phosphogluconate dehydratase | 6-Phospho-D-gluconate -> 2-Dehydro-3-deoxy-D-gluconate 6-phosphate + H2O | cytosol | 4.2.1.12 | 1116168.3.1973_2.peg | -
EDA: 2-dehydro-3-deoxy-phosphogluconate aldolase | 2-Dehydro-3-deoxy-D-gluconate 6-phosphate -> Glyceraldehyde 3-phosphate + Pyruvate | cytosol | 4.1.2.14 | - | -
DRPAr: 2-Deoxy-D-ribose-5-phosphate acetaldehyde-lyase | 2-deoxy-D-ribose 5-phosphate(2-) <-> Acetaldehyde + Glyceraldehyde 3-phosphate | cytosol | 4.1.2.4 | ECP03047777_RS01705 | -
TALA: Transaldolase | Glyceraldehyde 3-phosphate + Sedoheptulose 7-phosphate <-> D-Erythrose 4-phosphate + D-Fructose 6-phosphate | cytosol | 2.2.1.2 | 1116168.3.2595_41.peg or 1116168.3.3_41.peg | -
FBA3: Sedoheptulose 1,7-bisphosphate D-glyceraldehyde-3-phosphate-lyase | Sedoheptulose 1,7-bisphosphate <-> Dihydroxyacetone phosphate + D-Erythrose 4-phosphate | cytosol | 4.1.2.13 | (ECP03047777_RS01555 or ECP03047777_RS09050) or ECP03047777_RS13210 | -
TKT2: Transketolase | D-Erythrose 4-phosphate + D-xylulose 5-phosphate(2-) <-> D-Fructose 6-phosphate + Glyceraldehyde 3-phosphate | cytosol | 2.2.1.1 | 1116168.3.2596_42.peg or 1116168.3.3156_42.peg | -
TKT1: Transketolase | alpha-D-Ribose 5-phosphate + D-xylulose 5-phosphate(2-) <-> Glyceraldehyde 3-phosphate + Sedoheptulose 7-phosphate | cytosol | 2.2.1.1 | 1116168.3.2596_42.peg or 1116168.3.3156_42.peg | -
PFK_3: ATPSedoheptulose 7-phosphate 1-phosphotransferase | ATP + Sedoheptulose 7-phosphate -> ADP + H+ + Sedoheptulose 1,7-bisphosphate | cytosol | 2.7.1.11 | ECP03047777_RS04170 | -
GND: Phosphogluconate Dehydrogenase | 6-Phospho-D-gluconate + NADP+ -> CO2 + NADPH + D-ribulose 5-phosphate(2-) | cytosol | 1.1.1.351, 1.1.1.44 | 1116168.3.2094_18.peg | -
RPE: Ribulose 5-Phosphate 3-Epimerase | D-ribulose 5-phosphate(2-) <-> D-xylulose 5-phosphate(2-) | cytosol | 5.1.3.1 | ECP03047777_RS06910 | -
RPI: Ribose-5-Phosphate Isomerase | alpha-D-Ribose 5-phosphate <-> D-ribulose 5-phosphate(2-) | cytosol | 5.3.1.6 | 1116168.3.4375_40.peg | -
DRBK: Deoxyribokinase | ATP + 2-deoxy-D-ribose -> 2-deoxy-D-ribose 5-phosphate(2-) + ADP + H+ | cytosol | 2.7.1.15 | ECP03047777_RS08425 or ECP03047777_RS04950 | -
r0570: 2-Deoxy-D-Ribose 1-Phosphate 1, 5-Phosphomutase Ec:5.4.2.7 | 2-Deoxy-D-ribose 1-phosphate <-> 2-deoxy-D-ribose 5-phosphate(2-) | cytosol | 5.4.2.7 | ECP03047777_RS01695 | -
G6PDH2: glucose 6-phosphate dehydrogenase | D-Glucose 6-phosphate + NADP+ -> 6-phospho-D-glucono-1,5-lactone + H+ + NADPH | cytosol | - | ECP03047777_RS14410 | -
PGL: 6-Phosphogluconolactonase | 6-phospho-D-glucono-1,5-lactone + H2O -> 6-Phospho-D-gluconate + H+ | cytosol | 3.1.1.31 | 1116168.3.726_32.peg | -
GLCDepp: Glucose dehydrogenase (ubiquinone-8 as acceptor), periplasmatic | D-glucose [periplasm] + H2O [periplasm] + Ubiquinone-8 [cytosol] -> D-gluconate [periplasm] + H+ [periplasm] + Ubiquinol-8 [cytosol] | several | - | - | -
GNOXmq: beta-D-Glucose:quinone 1-oxoreductase (menaquinone) | beta D-glucose + Menaquinone 8 <-> Gluconolactone + Menaquinol 8 | cytosol | - | 1116168.3.127_17.peg | -
GNOXuqi: beta-D-Glucose:quinone 1-oxoreductase (ubiquinone), irreversible | beta D-glucose + Ubiquinone-8 -> Gluconolactone + Ubiquinol-8 | cytosol | - | 1116168.3.127_17.peg | -
IDOND: L-idonate 5-dehydrogenase | 5-Dehydro-D-gluconate + H+ + NADH <-> L-Idonate + NAD+ | cytosol | 1.1.1.264 | ECP03047777_RS02365 | -
IDOND2: L-indonate 5-dehydrogenase (NADP) | 5-Dehydro-D-gluconate + H+ + NADPH -> L-Idonate + NADP+ | cytosol | 1.1.1.264 | ECP03047777_RS02365 | -
PPM: Phosphopentomutase | alpha-D-Ribose 1-phosphate <-> alpha-D-Ribose 5-phosphate | cytosol | 5.4.2.-, 5.4.2.2, 5.4.2.7 | ECP03047777_RS01695 | -
PRPPS: Phosphoribosylpyrophosphate Synthetase | ATP + alpha-D-Ribose 5-phosphate <-> AMP + H+ + 5-Phospho-alpha-D-ribose 1-diphosphate | cytosol | 2.7.6.1 | ECP03047777_RS17760 | -
RBK: Ribokinase | ATP + D-ribose -> ADP + H+ + alpha-D-Ribose 5-phosphate | cytosol | 2.7.1.15 | ECP03047777_RS08425 or ECP03047777_RS04950 | -
RBK_D: D-Ribulokinase | ATP + D-ribulose -> ADP + H+ + D-ribulose 5-phosphate(2-) | cytosol | 2.7.1.47 | ECP03047777_RS23335 | -
RBK_L1: L-ribulokinase (L-ribulose) | ATP + L-Ribulose -> ADP + H+ + L-Ribulose 5-phosphate | cytosol | 2.7.1.16 | ECP03047777_RS23335 | -
XYLK: Xylulokinase | ATP + D-xylulose -> ADP + H+ + D-xylulose 5-phosphate(2-) | cytosol | 2.7.1.17 | ECP03047777_RS06105 | -